One subsystem of AGORA2 Streptococcus parauberis NCFD 2020, a genome-scale metabolic model of Streptococcus parauberis NCFD 2020, version 2.01: 7 reactions and 8 genes.

1. (2E,6E)-farnesyl-diphosphate diphosphate-lyase(alpha-farnesene-forming)
   Farnesyl diphosphate <=> alpha-Farnesene + Diphosphate  (cytosol)
   Genes: aroC [WP_003102401.1] or aroC [SPB_RS01445]

2. Hydroxymethylglutaryl CoA reductase (ir), EC 1.1.1.88
   2 proton + Hydroxymethylglutaryl-CoA + 2 Nicotinamide adenine dinucleotide - reduced => Coenzyme A + (R)-mevalonate + 2 Nicotinamide adenine dinucleotide  (cytosol)
   Genes: SPB_RS01730

3. Mevalonate Kinase (ATP) Cytosol
   ATP + (R)-mevalonate => (R)-5-phosphonatomevalonate(3-) + ADP + proton  (cytosol)
   Genes: (mvk [SPB_RS01710] or mvk [WP_003105664.1]) or (scrK [WP_003104428.1] or scrK [SPB_RS06405] or scrK [SPB_RS06195] or scrK [WP_003103475.1])

4. Phosphomevalonate Kinase, Cytosol
   (R)-5-phosphonatomevalonate(3-) + ATP => (R)-5-Diphosphomevalonate + ADP  (cytosol)
   Genes: SPB_RS01720 [WP_003104029.1] or SPB_RS01720

5. Diphosphomevalonate Decarboxylase, Cytosol
   (R)-5-Diphosphomevalonate + ATP => ADP + Carbon dioxide + Isopentenyl diphosphate + hydrogenphosphate  (cytosol)
   Genes: mvaD [WP_003104536.1] or mvaD [SPB_RS01715]

6. Isopentenyl-Diphosphate D-Isomerase, EC 5.3.3.2
   Isopentenyl diphosphate <=> Dimethylallyl diphosphate  (cytosol)
   Genes: fni [SPB_RS01725]

7. Hydroxymethylglutaryl CoA synthase, EC 2.3.3.10
   Coenzyme A + proton + Hydroxymethylglutaryl-CoA <=> Acetoacetyl-CoA + Acetyl-CoA + Water  (cytosol)
   Genes: SPB_RS01735 [WP_003104825.1] or SPB_RS01735

Genes: mvaD, aroC, SPB_RS01730, SPB_RS01735, fni, mvk, scrK, SPB_RS01720

Subsystem: Squalene and cholesterol synthesis